Cardiolipin Biosynthesis CL(13:0/21:0/24:0/25:0) (PW272104)

Organism: Mus musculus
Category: Metabolic
Propagated by homology from PW197613

Summary:
Cardiolipin (CL) is an important component of the inner mitochondrial membrane where it constitutes about 20% of the total lipid composition. It is essential for the optimal function of numerous enzymes that are involved in mitochondrial energy metabolism (Wikipedia). Cardiolipin biosynthesis occurs mainly in the mitochondria, but there also exists an alternative synthesis route for CDP-diacylglycerol that takes place in the endoplasmic reticulum. This second route may supplement this pathway. All membrane-localized enzymes are coloured dark green in the image. First, dihydroxyacetone phosphate (or glycerone phosphate) from glycolysis is used by the cytosolic enzyme glycerol-3-phosphate dehydrogenase [NAD(+)] to synthesize sn-glycerol 3-phosphate. Second, the mitochondrial outer membrane enzyme glycerol-3-phosphate acyltransferase esterifies an acyl-group to the sn-1 position of sn-glycerol 3-phosphate to form 1-acyl-sn-glycerol 3-phosphate (lysophosphatidic acid or LPA). Third, the enzyme 1-acyl-sn-glycerol-3-phosphate acyltransferase converts LPA into phosphatidic acid (PA or 1,2-diacyl-sn-glycerol 3-phosphate) by esterifying an acyl-group to the sn-2 position of the glycerol backbone. PA is then transferred to the inner mitochondrial membrane to continue cardiolipin synthesis. Fourth, magnesium-dependent phosphatidate cytidylyltransferase catalyzes the conversion of PA into CDP-diacylglycerol. Fifth, CDP-diacylglycerol--glycerol-3-phosphate 3-phosphatidyltransferase synthesizes phosphatidylglycerophosphate (PGP). Sixth, phosphatidylglycerophosphatase and protein-tyrosine phosphatase dephosphorylates PGP to form phosphatidylglycerol (PG). Last, cardiolipin synthase catalyzes the synthesis of cardiolipin by transferring a phosphatidyl group from a second CDP-diacylglycerol to PG. It requires a divalent metal cation cofactor.